De Novo Triacylglycerol Biosynthesis TG(16:0/22:6(4Z,7Z,10Z,13Z,16Z,19Z)/20:0) (SMP0018221, PW019096)

Organism: Homo sapiens
Category: Metabolite Pathway / Metabolic

Summary
A triglyceride (TG, triacylglycerol, TAG, or triacylglyceride) is an ester derived from glycerol and three fatty acids. Triglycerides are the main constituents of body fat in humans and other animals, as well as vegetable fat. They are also present in the blood to enable the bidirectional transference of adipose fat and blood glucose from the liver, and are a major component of human skin oils. (Wikipedia) De novo biosynthesis of triglycerides is also known as the phosphatidic acid pathway, and it is mainly associated with the liver and adipose tissue. All membrane-localized enzymes are coloured dark green in the image. First, dihydroxyacetone phosphate (or glycerone phosphate) from glycolysis is used by the cytosolic enzyme glycerol-3-phosphate dehydrogenase [NAD(+)] to synthesize sn-glycerol 3-phosphate. Second, the mitochondrial outer membrane enzyme glycerol-3-phosphate acyltransferase esterifies an acyl-group to the sn-1 position of sn-glycerol 3-phosphate to form 1-acyl-sn-glycerol 3-phosphate (lysophosphatidic acid or LPA). The next three steps are localized to the endoplasmic reticulum membrane. The enzyme 1-acyl-sn-glycerol-3-phosphate acyltransferase converts LPA into phosphatidic acid (1,2-diacyl-sn-glycerol 3-phosphate) by esterifying an acyl-group to the sn-2 position of the glycerol backbone. Next, magnesium-dependent phosphatidate phosphatase catalyzes the conversion of phosphatidic acid into diacylglycerol. Last, the enzyme diacylglycerol O-acyltransferase synthesizes triacylglycerol from diacylglycerol and a fatty acyl-CoA.

Reactions
1. NADH + Dihydroxyacetone phosphate + Hydrogen Ion => NAD + Glycerol 3-phosphate; enzyme: Glycerol-3-phosphate dehydrogenase [NAD(+)], cytoplasmic (GPD1)
2. Palmityl-CoA + Glycerol 3-phosphate => Coenzyme A + LPA(16:0/0:0); enzyme: Glycerol-3-phosphate acyltransferase 1, mitochondrial (GPAM)
3. Docosahexaenoyl-CoA + LPA(16:0/0:0) => Coenzyme A + PA(16:0/22:6(4Z,7Z,10Z,13Z,16Z,19Z)); enzyme: 1-acyl-sn-glycerol-3-phosphate acyltransferase alpha (AGPAT1)
4. Water + PA(16:0/22:6(4Z,7Z,10Z,13Z,16Z,19Z)) => DG(16:0/22:6(4Z,7Z,10Z,13Z,16Z,19Z)/0:0) + Phosphate; enzyme: Phosphatidate phosphatase LPIN1 (LPIN1)
5. Eicosanoyl-CoA + DG(16:0/22:6(4Z,7Z,10Z,13Z,16Z,19Z)/0:0) => Coenzyme A + TG(16:0/22:6(4Z,7Z,10Z,13Z,16Z,19Z)/20:0); enzyme: Diacylglycerol O-acyltransferase 1 (DGAT1)

Linked pathways
Glycolysis via Dihydroxyacetone phosphate

Proteins
1-acyl-sn-glycerol-3-phosphate acyltransferase alpha (AGPAT1, Q99943); Diacylglycerol O-acyltransferase 1 (DGAT1, O75907); Glycerol-3-phosphate acyltransferase 1, mitochondrial (GPAM, Q9HCL2); Glycerol-3-phosphate dehydrogenase [NAD(+)], cytoplasmic (GPD1, P21695); Phosphatidate phosphatase LPIN1 (LPIN1, Q14693)

Metabolites
Coenzyme A; DG(16:0/22:6(4Z,7Z,10Z,13Z,16Z,19Z)/0:0); Dihydroxyacetone phosphate; Docosahexaenoyl-CoA; Eicosanoyl-CoA; Glycerol 3-phosphate; Hydrogen Ion; LPA(16:0/0:0); NAD; NADH; PA(16:0/22:6(4Z,7Z,10Z,13Z,16Z,19Z)); Palmityl-CoA; Phosphate; TG(16:0/22:6(4Z,7Z,10Z,13Z,16Z,19Z)/20:0); Water

References
PMID 18238778, PMID 21873652, PMID 16214399, PMID 8944226, PMID 24549054, PMID 7772607, PMID 14702039, PMID 17974005